Dino_base (Unsaif/metabolic_modelling_advancements): Inorganic Ion Transport and Metabolism
Organism: an organism or community that the file does not name
40 reactions and 33 genes.
The model file names no subsystems; reactions are grouped by the subsystem or pathway that their identifiers have in BiGG, VMH, KEGG or MetaCyc, so a group may be only a fragment of its pathway.

- Calcium [cytosol] + Sodium [periplasm] <=> Sodium [cytosol] + Calcium [periplasm]. Calcium / sodium antiporter (1:1), encoded by WP_012177320.1 or WP_012178211.1 or WP_012187293.1.
- H+ [cytosol] + 2 Chloride [periplasm] => 2 Chloride [cytosol] + H+ [periplasm]. Chloride transport out via proton antiport (2:1) (periplasm), no gene assigned.
- 4 Cu+ + 4 H+ + O2 => 4 Cu2+ + 2 H2O in the periplasm. Cuprous Oxidase (Cu+1) (EC 1.16.3), encoded by WP_007803406.1 or WP_007803424.1.
- Cu2+ [periplasm] => Cu2+ [cytosol]. Copper transport in via permease (no H+), encoded by WP_007803463.1.
- ATP [cytosol] + Cu2+ [cytosol] + H2O [cytosol] => ADP [cytosol] + H+ [cytosol] + Phosphate [cytosol] + Cu2+ [periplasm]. Copper (Cu+2) ABC transporter (periplasm) (EC 3.6.3.4), encoded by WP_012177931.1.
- Reduced FMN + Isethionic acid + O2 => FMN + Glycolaldehyde + H+ + H2O + Sulfite in the cytosol. FMNH2-dependent monooxygenase (EC 1.14.14.5), encoded by WP_012179418.1.
- Reduced FMN + Methanesulfonate + O2 => Formaldehyde + FMN + H+ + H2O + Sulfite in the cytosol. FMNH2-dependent monooxygenase (methanesulfonate) (EC 1.14.14.5), encoded by WP_012179418.1.
- Ethanesulfonate + Reduced FMN + O2 => Acetaldehyde + FMN + H+ + H2O + Sulfite in the cytosol. FMNH2-dependent monooxygenase (ethanesulfonate), encoded by WP_012179418.1.
- Butanesulfonate + Reduced FMN + O2 => Butanal + FMN + H+ + H2O + Sulfite in the cytosol. FMNH2-dependent monooxygenase (butanesulfonate) (EC 1.14.14.5), encoded by WP_012179418.1.
- Reduced FMN + O2 + Sulfoacetate => FMN + Glyoxylate + H+ + H2O + Sulfite in the cytosol. FMNH2-dependent monooxygenase (sulfoacetate), encoded by WP_012179418.1.
- ATP [cytosol] + H2O [cytosol] + Fe2+ [periplasm] => ADP [cytosol] + Fe2+ [cytosol] + H+ [cytosol] + Phosphate [cytosol]. Iron (II) transport via ABC system (periplasm), encoded by WP_012178138.1.
- Fe2+ [periplasm] => Fe2+ [cytosol]. Iron (+2) transport in via permease (no H+), encoded by WP_007803463.1.
- ATP [cytosol] + H2O [cytosol] + Fe-enterobactin [periplasm] => ADP [cytosol] + Fe-enterobactin [cytosol] + H+ [cytosol] + Phosphate [cytosol]. Fe-enterobactin transport via ABC system (periplasm) (EC 3.6.3.34), no gene assigned.
- FADH2 + 2 Fe-enterobactin => 2 Enterochelin + FAD + 2 Fe2+ + 2 H+ in the cytosol. Fe-enterobactin reduction (Fe(III)-unloading), no gene assigned.
- Enterochelin [periplasm] + H+ [periplasm] => H+ [cytosol] + Enterochelin [extracellular space]. Enterochelin transport (secretion periplasm), encoded by WP_083768424.1.
- 4 Fe2+ + 4 H+ + O2 => 4 Fe3+ + 2 H2O in the periplasm. Ferroxidase (EC 1.16.3.1), encoded by WP_007803406.1 or WP_007803424.1.
- ATP [cytosol] + H2O [cytosol] + Fe3+ [periplasm] => ADP [cytosol] + Fe3+ [cytosol] + H+ [cytosol] + Phosphate [cytosol]. Iron (III) transport via ABC system (periplasm to cytoplasm) (EC 3.6.3.30), encoded by WP_012178013.1 and WP_012178691.1 and WP_012178693.1.
- ATP [cytosol] + H2O [cytosol] + Magnesium [periplasm] => ADP [cytosol] + H+ [cytosol] + Magnesium [cytosol] + Phosphate [cytosol]. Magnesium (Mg+2) ABC transporter (ubtake, periplasm) (EC 3.6.3.2), encoded by WP_012187283.1.
- ATP [cytosol] + H2O [cytosol] + Molybdate [periplasm] => ADP [cytosol] + H+ [cytosol] + Molybdate [cytosol] + Phosphate [cytosol]. Molybdate transport via ABC system (periplasm) (EC 3.6.3.29), encoded by WP_012180138.1 and WP_012180139.1 and WP_012180140.1.
- Sodium [cytosol] + H+ [periplasm] => H+ [cytosol] + Sodium [periplasm]. Sodium transport out via proton antiport (cytoplasm to periplasm), encoded by WP_012177394.1 or WP_012178776.1.
- Ammonium [periplasm] <=> Ammonium [cytosol]. Ammonia reversible transport (periplasm), spontaneous (no gene).
- Nickel [cytosol] + H+ [periplasm] => H+ [cytosol] + Nickel [periplasm]. Nickle (Ni+2) transport out via proton antiport (periplasm), encoded by WP_007803328.1.
- H+ [periplasm] + Nitrite [periplasm] <=> H+ [cytosol] + Nitrite [cytosol]. Nitrite transport in via proton symport, reversible (periplasm), encoded by WP_012187308.1.
- O2 [periplasm] <=> O2 [cytosol]. O2 transport via diffusion (periplasm), spontaneous (no gene).
- ATP [cytosol] + H2O [cytosol] + Salmochelin-S4-Fe-III [periplasm] => ADP [cytosol] + H+ [cytosol] + Phosphate [cytosol] + Salmochelin-S4-Fe-III [cytosol]. Salmochelin S4 Fe III transport via ABC system periplasm, no gene assigned.
- FADH2 + 2 Salmochelin-S4-Fe-III => FAD + 2 Fe2+ + 2 H+ + 2 Salmochelin-S4 in the cytosol. Salmochelin S4 Fe III reduction Fe III unloading, no gene assigned.
- H+ [periplasm] + Salmochelin-S4 [periplasm] => H+ [cytosol] + Salmochelin-S4 [extracellular space]. Salmochelin S4 transport secretion periplasm, no gene assigned.
- ATP [cytosol] + H2O [cytosol] + Sulfate [periplasm] => ADP [cytosol] + H+ [cytosol] + Phosphate [cytosol] + Sulfate [cytosol]. Sulfate transport via ABC system (periplasm) (EC 3.6.3.25), encoded by WP_012180138.1 and WP_012180139.1 and WP_012180140.1.
- Cadmium [cytosol] + H+ [periplasm] => H+ [cytosol] + Cadmium [periplasm]. Cadmium (Cd+2) transport out via proton antiport (periplasm), encoded by WP_007803328.1.
- Cadmium [periplasm] => Cadmium [cytosol]. Cadmium (+2) transport in via permease (no H+), encoded by WP_007803463.1.
- Co2+ [cytosol] + H+ [periplasm] => H+ [cytosol] + Co2+ [periplasm]. Cobalt (Co+2) transport out via proton antiport (periplasm), encoded by WP_007803328.1.
- Co2+ [periplasm] => Co2+ [cytosol]. Cobalt transport in via permease (no H+), encoded by WP_007803463.1.
- H+ [periplasm] + Potassium [periplasm] => H+ [cytosol] + Potassium [cytosol]. Potassium transport in via proton symport (periplasm), encoded by WP_012178241.1 or WP_012179390.1 or (WP_012178241.1 and WP_012179073.1).
- Potassium [cytosol] + H+ [periplasm] => H+ [cytosol] + Potassium [periplasm]. Potassium transport out via proton antiport (periplasm), encoded by WP_012177394.1 or WP_012177466.1 or WP_012177607.1.
- Mn2+ [cytosol] + H+ [periplasm] => H+ [cytosol] + Mn2+ [periplasm]. Manganese (Mn+2) transport out via proton antiport (periplasm), encoded by WP_007803328.1.
- Mn2+ [periplasm] => Mn2+ [cytosol]. Manganese transport in via permease (no H+), encoded by WP_007803463.1.
- ATP [cytosol] + H2O [cytosol] + Mn2+ [periplasm] => ADP [cytosol] + H+ [cytosol] + Mn2+ [cytosol] + Phosphate [cytosol]. Manganese Mn2 transport via ABC system periplasm (EC 3.6.3.35), encoded by WP_012178328.1 and WP_012178329.1 and WP_012178330.1 and WP_012178331.1.
- Zinc [cytosol] + H+ [periplasm] => H+ [cytosol] + Zinc [periplasm]. Zinc (Zn+2) transport out via proton antiport (periplasm), encoded by WP_007803328.1.
- Zinc [periplasm] => Zinc [cytosol]. Zinc transport in via permease (no H+), encoded by WP_007803463.1.
- ATP [cytosol] + H2O [cytosol] + Zinc [periplasm] => ADP [cytosol] + H+ [cytosol] + Phosphate [cytosol] + Zinc [cytosol]. Zinc (Zn+2) transport via ABC system (periplasm) (EC 3.6.3.5), encoded by WP_012178374.1 and WP_012178376.1 and WP_044028565.1.

Genes: WP_012177320.1, WP_012178211.1, WP_012187293.1, WP_007803328.1, WP_007803463.1, WP_007803406.1, WP_007803424.1, WP_012177931.1, WP_012179418.1, WP_012178138.1, WP_012178013.1, WP_012178691.1, WP_012178693.1, WP_083768424.1, WP_012178241.1, WP_012179390.1, WP_012179073.1, WP_012177394.1, WP_012177466.1, WP_012177607.1, WP_012187283.1, WP_012178328.1, WP_012178329.1, WP_012178330.1, WP_012178331.1, WP_012180138.1, WP_012180139.1, WP_012180140.1, WP_012178776.1, WP_012187308.1, WP_012178374.1, WP_012178376.1, WP_044028565.1